One subsystem of 1432052.3 (emmamglass/ProbioticsAndWomensHealth), a genome-scale metabolic model of Eisenbergiella tayi: 12 reactions and 15 genes.
The model file names no subsystems; reactions are grouped by the subsystem or pathway that their identifiers have in BiGG, VMH, KEGG or MetaCyc, so a group may be only a fragment of its pathway.
Identifiers like gma:AciX8_4547 are KEGG genes, often of other species, which seem to stand in for this genome's matching genes.

1. PYRIDOXINE-4-DEHYDROGENASE-RXN, EC 1.1.1.65
   Pyridoxol + NADP <=> Pyridoxal + NADPH + H+  (cytosol)
   Genes: gma:AciX8_4547 or spib:G8759_09615 or ebg:FAI37_18135 or riv:Riv7116_4829 or rru:Rru_A1059 or mup:A0256_12460

2. Rxnbwi-11.D, EC 2.7.1.35
   ATP + Pyridoxal <=> ADP + Pyridoxal phosphate + H+  (cytosol)
   Genes: csh:Closa_2115

3. Pyridoxine:oxygen oxidoreductase (deaminating), EC 1.1.3.12, 1.4.3.5
   O2 + Pyridoxol => H2O2 + Pyridoxal  (cytosol)
   Genes: clj:CLJU_c32260 or aui:APT62_02020 or elm:ELI_2115 or geo:Geob_1162

4. Pyridoxamine:oxygen oxidoreductase (deaminating), EC 1.4.3.5
   PM + H2O + O2 => NH3 + H2O2 + Pyridoxal  (cytosol)
   Genes: clj:CLJU_c32260 or aui:APT62_02020 or elm:ELI_2115 or geo:Geob_1162

5. O-Phospho-4-hydroxy-L-threonine phospho-lyase (adding water), EC 4.2.3.1
   4-(Phosphonooxy)-threonine + H2O => 4-Hydroxy-L-threonine + Phosphate  (cytosol)
   Genes: rix:RO1_15390 or tpie:A7C91_06780

6. 2.7.1.35 (Plastidal), EC 2.7.1.-
   ATP + Pyridoxol <=> ADP + H+ + Pyridoxine phosphate  (cytosol)
   Genes: csh:Closa_2115

7. 1.4.3.5 (Plastidal)
   Pyridoxine phosphate + O2 => Pyridoxal phosphate + H2O2  (cytosol)
   Genes: clj:CLJU_c32260 or aui:APT62_02020 or elm:ELI_2115 or geo:Geob_1162

8. 2.7.1.35 (Plastidal)
   ATP + PM <=> ADP + H+ + Pyridoxamine phosphate  (cytosol)
   Genes: csh:Closa_2115

9. 1.4.3.5 (Plastidal)
   Pyridoxamine phosphate + H2O + O2 => NH3 + Pyridoxal phosphate + H2O2  (cytosol)
   Genes: clj:CLJU_c32260 or aui:APT62_02020 or elm:ELI_2115 or geo:Geob_1162

10. NAD-dependent threonine 4-phosphate dehydrogenase, EC 1.1.1.262
   NAD + 4-(Phosphonooxy)-threonine <=> 2-Amino-3-oxo-4-phosphonooxybutyrate + NADH + H+  (cytosol)
   Genes: rhk:Kim5_PC00514

11. rxn05116
   H+ + 2-Amino-3-oxo-4-phosphonooxybutyrate => 3-Amino-2-oxopropyl phosphate + CO2  (cytosol)
   Genes: rhk:Kim5_PC00514

12. O-Phospho-4-hydroxy-L-threonine:2-oxoglutarate aminotransferase, EC 2.6.1.52
   4-(Phosphonooxy)-threonine + 2-Oxoglutarate <=> 2-Oxo-3-hydroxy-4-phosphobutanoate + L-Glutamate  (cytosol)
   Genes: rgn:RGna_01425

Genes: gma:AciX8_4547, spib:G8759_09615, ebg:FAI37_18135, riv:Riv7116_4829, rru:Rru_A1059, mup:A0256_12460, clj:CLJU_c32260, aui:APT62_02020, elm:ELI_2115, geo:Geob_1162, rix:RO1_15390, tpie:A7C91_06780, csh:Closa_2115, rhk:Kim5_PC00514, rgn:RGna_01425

Subsystem: Vitamin B6 metabolism